Aminobenzoate degradation in Vibrio parahaemolyticus SNUVpS 1
Subsystem of AGORA2 Vibrio parahaemolyticus SNUVpS 1, a genome-scale metabolic model of Vibrio parahaemolyticus SNUVpS 1, version 2.01. It holds 4 reactions and 12 genes.

1. 4 hydroxybenzoate carboxy lyase phenol forming (4HBZCL)
   4-hydroxybenzoate + proton <=> Carbon dioxide + Phenol  (cytosol)
   Genes: C748_RS0121440

2. Aryl dialkyl phosphate hydrolase (ADAPH)
   Aryl dialkyl phosphate + Water <=> Dialkyl phosphate + proton + Phenol  (cytosol)
   Genes: C748_RS0109025 or WP_017448008.1

3. 4-Nitrophenyl phosphate phosphohydrolase (4NTPPH2), EC 3.1.3.1, 3.1.3.2, 3.1.3.41
   4-nitrophenyl phosphate(2-) + Water => proton + hydrogenphosphate + 4-Hydroxynitrobenzene, p-Nitrophenol  (cytosol)
   Genes: WP_017448645.1 or C748_RS0103515 or WP_017447811.1 or C748_RS0109645 or C748_RS0101280 or WP_017448073.1 or C748_RS0107235 or WP_017447451.1

4. ATP:anthranilate N-adenylyltransferase (AAT)
   anthranilate + ATP <=> N-Adenylylanthranilate + Diphosphate  (cytosol)
   Genes: C748_RS0106465

Genes: C748_RS0121440, WP_017448645.1, C748_RS0103515, WP_017447811.1, C748_RS0109645, C748_RS0101280, WP_017448073.1, C748_RS0107235, WP_017447451.1, C748_RS0106465, C748_RS0109025, WP_017448008.1